Glyoxylate and dicarboxylate metabolism in an organism or community that the file does not name
Subsystem of SRR9274786.asm1 (Gibbons-Lab/2021_microbiome_course_data), a genome-scale metabolic model of an organism or community that the file does not name. It holds 3 reactions and 5 genes.
The model file names no subsystems; reactions are grouped by the subsystem or pathway that their identifiers have in BiGG, VMH, KEGG or MetaCyc, so a group may be only a fragment of its pathway.

- 4 Hydroxy 2 oxoglutarate ⇌ Glyoxylate + Pyruvate in the cytosol. 2-dehydro-3-deoxy-phosphogluconate aldolase (EC 4.1.3.16, 4.1.3.42), encoded by k141_74_15.
- Glyoxylate + H2O + NAD+ → 2 H+ + NADH + Oxalate in the cytosol. Glyoxylate oxidase, encoded by k141_257_4.
- (R)-3-Hydroxybutyryl-CoA ⇌ Crotonoyl-CoA + H2O in the cytosol. (3R)-3-Hydroxybutanoyl-CoA hydro-lyase (EC 4.2.1.55), encoded by k141_139_15 or k141_23_16 or k141_99_67.

Genes: k141_74_15, k141_257_4, k141_139_15, k141_23_16, k141_99_67